Helicobacter pylori 26695 SEED model (ModelSEED/ProjectNotebooks): n-Phenylalkanoic acid degradation
Organism: Helicobacter pylori 26695
7 reactions and 1 gene.

reaction | equation | compartment | EC | gene rule | PMID
myristoyl-CoA:acetylCoA C-myristoyltransferase | Acetyl-CoA + Myristoyl-CoA <-> CoA + 3-Oxopalmitoyl-CoA | cytosol | 2.3.1.16 | peg.682 | -
Hexanoyl-CoA:acetyl-CoA C-acyltransferase | Acetyl-CoA + Hexanoyl-CoA <-> CoA + 3-Oxooctanoyl-CoA | cytosol | 2.3.1.16 | peg.682 | -
Acetyl-CoA:acetyl-CoA C-acetyltransferase | Acetyl-CoA + Butyryl-CoA <-> CoA + 3-Oxohexanoyl-CoA | cytosol | 2.3.1.9 | peg.682 | -
Decanoyl-CoA:acetyl-CoA C-acyltransferase | Acetyl-CoA + Decanoyl-CoA <-> CoA + 3-Oxododecanoyl-CoA | cytosol | 2.3.1.16 | peg.682 | -
Lauroyl-CoA:acetyl-CoA C-acyltransferase | Acetyl-CoA + Lauroyl-CoA <-> CoA + 3-Oxotetradecanoyl-CoA | cytosol | 2.3.1.16 | peg.682 | -
Acetyl-CoA:acetyl-CoA C-acetyltransferase | 2 Acetyl-CoA <-> CoA + Acetoacetyl-CoA | cytosol | 2.3.1.9 | peg.682 | -
Octanoyl-CoA:acetyl-CoA C-acyltransferase | Acetyl-CoA + Octanoyl-CoA <-> CoA + 3-Oxodecanoyl-CoA | cytosol | 2.3.1.16 | peg.682 | -